One subsystem of ecModel (SysBioChalmers/EnzymeConstrained_humanModels), a genome-scale metabolic model of Homo sapiens: 297 reactions and 38 genes (part 2 of 2).

reaction | equation | compartment | EC | gene rule | PMID
(No3) | 0.0030259 prot_Q86UL3 [extracellular] + pmet_HMR_0521 [cytosol] -> 1-acylglycerol-3P-hexecose [cytosol] + CoA [cytosol] | several | - | GPAT4 | -
(arm) | linolenoyl-CoA + sn-glycerol-3-phosphate -> pmet_HMR_0522 | cytosol | - | GPAM or GPAT3 or GPAT4 | -
(No1) | 0.0030259 prot_Q9HCL2 [extracellular] + pmet_HMR_0522 [cytosol] -> 1-acylglycerol-3P-linolen [cytosol] + CoA [cytosol] | several | - | GPAM | -
(No2) | 0.0030259 prot_Q53EU6 [extracellular] + pmet_HMR_0522 [cytosol] -> 1-acylglycerol-3P-linolen [cytosol] + CoA [cytosol] | several | - | GPAT3 | -
(No3) | 0.0030259 prot_Q86UL3 [extracellular] + pmet_HMR_0522 [cytosol] -> 1-acylglycerol-3P-linolen [cytosol] + CoA [cytosol] | several | - | GPAT4 | -
(arm) | (6Z,9Z,12Z,15Z)-octadecatetraenoyl-CoA + sn-glycerol-3-phosphate -> pmet_HMR_0523 | cytosol | - | GPAM or GPAT3 or GPAT4 | -
(No1) | 0.0030259 prot_Q9HCL2 [extracellular] + pmet_HMR_0523 [cytosol] -> 1-acylglycerol-3P-6,9,12,15-octa [cytosol] + CoA [cytosol] | several | - | GPAM | -
(No2) | 0.0030259 prot_Q53EU6 [extracellular] + pmet_HMR_0523 [cytosol] -> 1-acylglycerol-3P-6,9,12,15-octa [cytosol] + CoA [cytosol] | several | - | GPAT3 | -
(No3) | 0.0030259 prot_Q86UL3 [extracellular] + pmet_HMR_0523 [cytosol] -> 1-acylglycerol-3P-6,9,12,15-octa [cytosol] + CoA [cytosol] | several | - | GPAT4 | -
(arm) | (8Z,11Z,14Z,17Z)-eicosatetraenoyl-CoA + sn-glycerol-3-phosphate -> pmet_HMR_0524 | cytosol | - | GPAM or GPAT3 or GPAT4 | -
(No1) | 0.0030259 prot_Q9HCL2 [extracellular] + pmet_HMR_0524 [cytosol] -> 1-acylglycerol-3P-8,11,14,17-eico [cytosol] + CoA [cytosol] | several | - | GPAM | -
(No2) | 0.0030259 prot_Q53EU6 [extracellular] + pmet_HMR_0524 [cytosol] -> 1-acylglycerol-3P-8,11,14,17-eico [cytosol] + CoA [cytosol] | several | - | GPAT3 | -
(No3) | 0.0030259 prot_Q86UL3 [extracellular] + pmet_HMR_0524 [cytosol] -> 1-acylglycerol-3P-8,11,14,17-eico [cytosol] + CoA [cytosol] | several | - | GPAT4 | -
(arm) | (5Z,8Z,11Z,14Z,17Z)-eicosapentaenoyl-CoA + sn-glycerol-3-phosphate -> pmet_HMR_0525 | cytosol | - | GPAM or GPAT3 or GPAT4 | -
(No1) | 0.0030259 prot_Q9HCL2 [extracellular] + pmet_HMR_0525 [cytosol] -> 1-acylglycerol-3P-5,8,11,14,17-eico [cytosol] + CoA [cytosol] | several | - | GPAM | -
(No2) | 0.0030259 prot_Q53EU6 [extracellular] + pmet_HMR_0525 [cytosol] -> 1-acylglycerol-3P-5,8,11,14,17-eico [cytosol] + CoA [cytosol] | several | - | GPAT3 | -
(No3) | 0.0030259 prot_Q86UL3 [extracellular] + pmet_HMR_0525 [cytosol] -> 1-acylglycerol-3P-5,8,11,14,17-eico [cytosol] + CoA [cytosol] | several | - | GPAT4 | -
(arm) | (7Z,10Z,13Z,16Z,19Z)-docosapentaenoyl-CoA + sn-glycerol-3-phosphate -> pmet_HMR_0526 | cytosol | - | GPAM or GPAT3 or GPAT4 | -
(No1) | 0.0030259 prot_Q9HCL2 [extracellular] + pmet_HMR_0526 [cytosol] -> 1-acylglycerol-3P-7,10,13,16,19-docosa [cytosol] + CoA [cytosol] | several | - | GPAM | -
(No2) | 0.0030259 prot_Q53EU6 [extracellular] + pmet_HMR_0526 [cytosol] -> 1-acylglycerol-3P-7,10,13,16,19-docosa [cytosol] + CoA [cytosol] | several | - | GPAT3 | -
(No3) | 0.0030259 prot_Q86UL3 [extracellular] + pmet_HMR_0526 [cytosol] -> 1-acylglycerol-3P-7,10,13,16,19-docosa [cytosol] + CoA [cytosol] | several | - | GPAT4 | -
(arm) | (9Z,12Z,15Z,18Z,21Z)-tetracosapentaenoyl-CoA + sn-glycerol-3-phosphate -> pmet_HMR_0527 | cytosol | - | GPAM or GPAT3 or GPAT4 | -
(No1) | 0.0030259 prot_Q9HCL2 [extracellular] + pmet_HMR_0527 [cytosol] -> 1-acylglycerol-3P-9,12,15,18,21-tetra [cytosol] + CoA [cytosol] | several | - | GPAM | -
(No2) | 0.0030259 prot_Q53EU6 [extracellular] + pmet_HMR_0527 [cytosol] -> 1-acylglycerol-3P-9,12,15,18,21-tetra [cytosol] + CoA [cytosol] | several | - | GPAT3 | -
(No3) | 0.0030259 prot_Q86UL3 [extracellular] + pmet_HMR_0527 [cytosol] -> 1-acylglycerol-3P-9,12,15,18,21-tetra [cytosol] + CoA [cytosol] | several | - | GPAT4 | -
(arm) | (6Z,9Z,12Z,15Z,18Z,21Z)-tetracosahexaenoyl-CoA + sn-glycerol-3-phosphate -> pmet_HMR_0528 | cytosol | - | GPAM or GPAT3 or GPAT4 | -
(No1) | 0.0030259 prot_Q9HCL2 [extracellular] + pmet_HMR_0528 [cytosol] -> 1-acylglycerol-3P-6,9,12,15,18,21-tetra [cytosol] + CoA [cytosol] | several | - | GPAM | -
(No2) | 0.0030259 prot_Q53EU6 [extracellular] + pmet_HMR_0528 [cytosol] -> 1-acylglycerol-3P-6,9,12,15,18,21-tetra [cytosol] + CoA [cytosol] | several | - | GPAT3 | -
(No3) | 0.0030259 prot_Q86UL3 [extracellular] + pmet_HMR_0528 [cytosol] -> 1-acylglycerol-3P-6,9,12,15,18,21-tetra [cytosol] + CoA [cytosol] | several | - | GPAT4 | -
(arm) | (4Z,7Z,10Z,13Z,16Z,19Z)-docosahexaenoyl-CoA + sn-glycerol-3-phosphate -> pmet_HMR_0529 | cytosol | - | GPAM or GPAT3 or GPAT4 | -
(No1) | 0.0030259 prot_Q9HCL2 [extracellular] + pmet_HMR_0529 [cytosol] -> 1-acylglycerol-3P-4,7,10,13,16,19-doco [cytosol] + CoA [cytosol] | several | - | GPAM | -
(No2) | 0.0030259 prot_Q53EU6 [extracellular] + pmet_HMR_0529 [cytosol] -> 1-acylglycerol-3P-4,7,10,13,16,19-doco [cytosol] + CoA [cytosol] | several | - | GPAT3 | -
(No3) | 0.0030259 prot_Q86UL3 [extracellular] + pmet_HMR_0529 [cytosol] -> 1-acylglycerol-3P-4,7,10,13,16,19-doco [cytosol] + CoA [cytosol] | several | - | GPAT4 | -
(arm) | (11Z,14Z,17Z)-eicosatrienoyl-CoA + sn-glycerol-3-phosphate -> pmet_HMR_0530 | cytosol | - | GPAM or GPAT3 or GPAT4 | -
(No1) | 0.0030259 prot_Q9HCL2 [extracellular] + pmet_HMR_0530 [cytosol] -> 1-acylglycerol-3P-11,14,17-eico [cytosol] + CoA [cytosol] | several | - | GPAM | -
(No2) | 0.0030259 prot_Q53EU6 [extracellular] + pmet_HMR_0530 [cytosol] -> 1-acylglycerol-3P-11,14,17-eico [cytosol] + CoA [cytosol] | several | - | GPAT3 | -
(No3) | 0.0030259 prot_Q86UL3 [extracellular] + pmet_HMR_0530 [cytosol] -> 1-acylglycerol-3P-11,14,17-eico [cytosol] + CoA [cytosol] | several | - | GPAT4 | -
(arm) | 13,16,19-docosatrienoyl-CoA + sn-glycerol-3-phosphate -> pmet_HMR_0531 | cytosol | - | GPAM or GPAT3 or GPAT4 | -
(No1) | 0.0030259 prot_Q9HCL2 [extracellular] + pmet_HMR_0531 [cytosol] -> 1-acylglycerol-3P-13,16,19-doco [cytosol] + CoA [cytosol] | several | - | GPAM | -
(No2) | 0.0030259 prot_Q53EU6 [extracellular] + pmet_HMR_0531 [cytosol] -> 1-acylglycerol-3P-13,16,19-doco [cytosol] + CoA [cytosol] | several | - | GPAT3 | -
(No3) | 0.0030259 prot_Q86UL3 [extracellular] + pmet_HMR_0531 [cytosol] -> 1-acylglycerol-3P-13,16,19-doco [cytosol] + CoA [cytosol] | several | - | GPAT4 | -
(arm) | 10,13,16,19-docosatetraenoyl-CoA + sn-glycerol-3-phosphate -> pmet_HMR_0532 | cytosol | - | GPAM or GPAT3 or GPAT4 | -
(No1) | 0.0030259 prot_Q9HCL2 [extracellular] + pmet_HMR_0532 [cytosol] -> 1-acylglycerol-3P-10,13,16,19-doco [cytosol] + CoA [cytosol] | several | - | GPAM | -
(No2) | 0.0030259 prot_Q53EU6 [extracellular] + pmet_HMR_0532 [cytosol] -> 1-acylglycerol-3P-10,13,16,19-doco [cytosol] + CoA [cytosol] | several | - | GPAT3 | -
(No3) | 0.0030259 prot_Q86UL3 [extracellular] + pmet_HMR_0532 [cytosol] -> 1-acylglycerol-3P-10,13,16,19-doco [cytosol] + CoA [cytosol] | several | - | GPAT4 | -
(arm) | 12,15,18,21-tetracosatetraenoyl-CoA + sn-glycerol-3-phosphate -> pmet_HMR_0533 | cytosol | - | GPAM or GPAT3 or GPAT4 | -
(No1) | 0.0030259 prot_Q9HCL2 [extracellular] + pmet_HMR_0533 [cytosol] -> 1-acylglycerol-3P-12,15,18,21-tetra [cytosol] + CoA [cytosol] | several | - | GPAM | -
(No2) | 0.0030259 prot_Q53EU6 [extracellular] + pmet_HMR_0533 [cytosol] -> 1-acylglycerol-3P-12,15,18,21-tetra [cytosol] + CoA [cytosol] | several | - | GPAT3 | -
(No3) | 0.0030259 prot_Q86UL3 [extracellular] + pmet_HMR_0533 [cytosol] -> 1-acylglycerol-3P-12,15,18,21-tetra [cytosol] + CoA [cytosol] | several | - | GPAT4 | -
(arm) | linoleoyl-CoA + sn-glycerol-3-phosphate -> pmet_HMR_0534 | cytosol | - | GPAM or GPAT3 or GPAT4 | -
(No1) | 0.0030259 prot_Q9HCL2 [extracellular] + pmet_HMR_0534 [cytosol] -> 1-acylglycerol-3P-lin [cytosol] + CoA [cytosol] | several | - | GPAM | -
(No2) | 0.0030259 prot_Q53EU6 [extracellular] + pmet_HMR_0534 [cytosol] -> 1-acylglycerol-3P-lin [cytosol] + CoA [cytosol] | several | - | GPAT3 | -
(No3) | 0.0030259 prot_Q86UL3 [extracellular] + pmet_HMR_0534 [cytosol] -> 1-acylglycerol-3P-lin [cytosol] + CoA [cytosol] | several | - | GPAT4 | -
(arm) | gamma-linolenoyl-CoA + sn-glycerol-3-phosphate -> pmet_HMR_0535 | cytosol | - | GPAM or GPAT3 or GPAT4 | -
(No1) | 0.0030259 prot_Q9HCL2 [extracellular] + pmet_HMR_0535 [cytosol] -> 1-acylglycerol-3P-gamma-lin [cytosol] + CoA [cytosol] | several | - | GPAM | -
(No2) | 0.0030259 prot_Q53EU6 [extracellular] + pmet_HMR_0535 [cytosol] -> 1-acylglycerol-3P-gamma-lin [cytosol] + CoA [cytosol] | several | - | GPAT3 | -
(No3) | 0.0030259 prot_Q86UL3 [extracellular] + pmet_HMR_0535 [cytosol] -> 1-acylglycerol-3P-gamma-lin [cytosol] + CoA [cytosol] | several | - | GPAT4 | -
(arm) | dihomo-gamma-linolenoyl-CoA + sn-glycerol-3-phosphate -> pmet_HMR_0536 | cytosol | - | GPAM or GPAT3 or GPAT4 | -
(No1) | 0.0030259 prot_Q9HCL2 [extracellular] + pmet_HMR_0536 [cytosol] -> 1-acylglycerol-3P-dihomo-gamma [cytosol] + CoA [cytosol] | several | - | GPAM | -
(No2) | 0.0030259 prot_Q53EU6 [extracellular] + pmet_HMR_0536 [cytosol] -> 1-acylglycerol-3P-dihomo-gamma [cytosol] + CoA [cytosol] | several | - | GPAT3 | -
(No3) | 0.0030259 prot_Q86UL3 [extracellular] + pmet_HMR_0536 [cytosol] -> 1-acylglycerol-3P-dihomo-gamma [cytosol] + CoA [cytosol] | several | - | GPAT4 | -
(arm) | arachidonyl-CoA + sn-glycerol-3-phosphate -> pmet_HMR_0537 | cytosol | - | GPAM or GPAT3 or GPAT4 | -
(No1) | 0.0030259 prot_Q9HCL2 [extracellular] + pmet_HMR_0537 [cytosol] -> 1-acylglycerol-3P-arach [cytosol] + CoA [cytosol] | several | - | GPAM | -
(No2) | 0.0030259 prot_Q53EU6 [extracellular] + pmet_HMR_0537 [cytosol] -> 1-acylglycerol-3P-arach [cytosol] + CoA [cytosol] | several | - | GPAT3 | -
(No3) | 0.0030259 prot_Q86UL3 [extracellular] + pmet_HMR_0537 [cytosol] -> 1-acylglycerol-3P-arach [cytosol] + CoA [cytosol] | several | - | GPAT4 | -
(arm) | (7Z,10Z,13Z,16Z)-docosatetraenoyl-CoA + sn-glycerol-3-phosphate -> pmet_HMR_0538 | cytosol | - | GPAM or GPAT3 or GPAT4 | -
(No1) | 0.0030259 prot_Q9HCL2 [extracellular] + pmet_HMR_0538 [cytosol] -> 1-acylglycerol-3P-7,10,13,16-docosa [cytosol] + CoA [cytosol] | several | - | GPAM | -
(No2) | 0.0030259 prot_Q53EU6 [extracellular] + pmet_HMR_0538 [cytosol] -> 1-acylglycerol-3P-7,10,13,16-docosa [cytosol] + CoA [cytosol] | several | - | GPAT3 | -
(No3) | 0.0030259 prot_Q86UL3 [extracellular] + pmet_HMR_0538 [cytosol] -> 1-acylglycerol-3P-7,10,13,16-docosa [cytosol] + CoA [cytosol] | several | - | GPAT4 | -
(arm) | (9Z,12Z,15Z,18Z)-tetracosatetraenoyl-CoA + sn-glycerol-3-phosphate -> pmet_HMR_0539 | cytosol | - | GPAM or GPAT3 or GPAT4 | -
(No1) | 0.0030259 prot_Q9HCL2 [extracellular] + pmet_HMR_0539 [cytosol] -> 1-acylglycerol-3P-9,12,15,18-tetraco [cytosol] + CoA [cytosol] | several | - | GPAM | -
(No2) | 0.0030259 prot_Q53EU6 [extracellular] + pmet_HMR_0539 [cytosol] -> 1-acylglycerol-3P-9,12,15,18-tetraco [cytosol] + CoA [cytosol] | several | - | GPAT3 | -
(No3) | 0.0030259 prot_Q86UL3 [extracellular] + pmet_HMR_0539 [cytosol] -> 1-acylglycerol-3P-9,12,15,18-tetraco [cytosol] + CoA [cytosol] | several | - | GPAT4 | -
(arm) | (6Z,9Z,12Z,15Z,18Z)-tetracosapentaenoyl-CoA + sn-glycerol-3-phosphate -> pmet_HMR_0540 | cytosol | - | GPAM or GPAT3 or GPAT4 | -
(No1) | 0.0030259 prot_Q9HCL2 [extracellular] + pmet_HMR_0540 [cytosol] -> 1-acylglycerol-3P-6,9,12,15,18-tetraco [cytosol] + CoA [cytosol] | several | - | GPAM | -
(No2) | 0.0030259 prot_Q53EU6 [extracellular] + pmet_HMR_0540 [cytosol] -> 1-acylglycerol-3P-6,9,12,15,18-tetraco [cytosol] + CoA [cytosol] | several | - | GPAT3 | -
(No3) | 0.0030259 prot_Q86UL3 [extracellular] + pmet_HMR_0540 [cytosol] -> 1-acylglycerol-3P-6,9,12,15,18-tetraco [cytosol] + CoA [cytosol] | several | - | GPAT4 | -
(arm) | (4Z,7Z,10Z,13Z,16Z)-docosapentaenoyl-CoA + sn-glycerol-3-phosphate -> pmet_HMR_0541 | cytosol | - | GPAM or GPAT3 or GPAT4 | -
(No1) | 0.0030259 prot_Q9HCL2 [extracellular] + pmet_HMR_0541 [cytosol] -> 1-acylglycerol-3P-4,7,10,13,16-docosa [cytosol] + CoA [cytosol] | several | - | GPAM | -
(No2) | 0.0030259 prot_Q53EU6 [extracellular] + pmet_HMR_0541 [cytosol] -> 1-acylglycerol-3P-4,7,10,13,16-docosa [cytosol] + CoA [cytosol] | several | - | GPAT3 | -
(No3) | 0.0030259 prot_Q86UL3 [extracellular] + pmet_HMR_0541 [cytosol] -> 1-acylglycerol-3P-4,7,10,13,16-docosa [cytosol] + CoA [cytosol] | several | - | GPAT4 | -
(arm) | (11Z,14Z)-eicosadienoyl-CoA + sn-glycerol-3-phosphate -> pmet_HMR_0542 | cytosol | - | GPAM or GPAT3 or GPAT4 | -
(No1) | 0.0030259 prot_Q9HCL2 [extracellular] + pmet_HMR_0542 [cytosol] -> 1-acylglycerol-3P-11,14-eicosa [cytosol] + CoA [cytosol] | several | - | GPAM | -
(No2) | 0.0030259 prot_Q53EU6 [extracellular] + pmet_HMR_0542 [cytosol] -> 1-acylglycerol-3P-11,14-eicosa [cytosol] + CoA [cytosol] | several | - | GPAT3 | -
(No3) | 0.0030259 prot_Q86UL3 [extracellular] + pmet_HMR_0542 [cytosol] -> 1-acylglycerol-3P-11,14-eicosa [cytosol] + CoA [cytosol] | several | - | GPAT4 | -
(arm) | (13Z,16Z)-docosadienoyl-CoA + sn-glycerol-3-phosphate -> pmet_HMR_0543 | cytosol | - | GPAM or GPAT3 or GPAT4 | -
(No1) | 0.0030259 prot_Q9HCL2 [extracellular] + pmet_HMR_0543 [cytosol] -> 1-acylglycerol-3P-13,16-docosa [cytosol] + CoA [cytosol] | several | - | GPAM | -
(No2) | 0.0030259 prot_Q53EU6 [extracellular] + pmet_HMR_0543 [cytosol] -> 1-acylglycerol-3P-13,16-docosa [cytosol] + CoA [cytosol] | several | - | GPAT3 | -
(No3) | 0.0030259 prot_Q86UL3 [extracellular] + pmet_HMR_0543 [cytosol] -> 1-acylglycerol-3P-13,16-docosa [cytosol] + CoA [cytosol] | several | - | GPAT4 | -
(arm) | 10,13,16-docosatrienoyl-CoA + sn-glycerol-3-phosphate -> pmet_HMR_0544 | cytosol | - | GPAM or GPAT3 or GPAT4 | -
(No1) | 0.0030259 prot_Q9HCL2 [extracellular] + pmet_HMR_0544 [cytosol] -> 1-acylglycerol-3P-10,13,16-docosa [cytosol] + CoA [cytosol] | several | - | GPAM | -
(No2) | 0.0030259 prot_Q53EU6 [extracellular] + pmet_HMR_0544 [cytosol] -> 1-acylglycerol-3P-10,13,16-docosa [cytosol] + CoA [cytosol] | several | - | GPAT3 | -
(No3) | 0.0030259 prot_Q86UL3 [extracellular] + pmet_HMR_0544 [cytosol] -> 1-acylglycerol-3P-10,13,16-docosa [cytosol] + CoA [cytosol] | several | - | GPAT4 | -
(No1) | 1-acylglycerol-LD-TG1 pool [cytosol] + ATP [cytosol] + 7.7809e-07 prot_Q53H12 [extracellular] -> 1-acylglycerol-3P-LD-TG1 pool [cytosol] + ADP [cytosol] | several | - | AGK | -
(arm) | 1-acylglycerol-3P-LD-TG1 pool + acyl-CoA-LD-TG2 pool -> pmet_HMR_0588 | cytosol | - | ABHD5 or AGPAT5 or AGPAT3 or AGPAT2 or MBOAT1 or LCLAT1 or AGPAT1 | -
(No1) | pmet_HMR_0588 [cytosol] + 1.4172e-07 prot_Q8WTS1 [extracellular] -> CoA [cytosol] + phosphatidate-LD-TAG pool [cytosol] | several | - | ABHD5 | -
(arm) | H2O + phosphatidate-LD-TAG pool -> pmet_HMR_0596 | cytosol | - | PLPP1 or LPIN2 or PLPPR2 or LPIN3 or LPIN1 or PLPP2 or PLPP5 or PLPP3 | -
(No1) | 7.8468e-07 prot_O14494 [extracellular] + pmet_HMR_0596 [cytosol] -> 1,2-diacylglycerol-LD-TAG pool [cytosol] + Pi [cytosol] | several | - | PLPP1 | -
(No2) | 7.8468e-07 prot_Q92539 [extracellular] + pmet_HMR_0596 [cytosol] -> 1,2-diacylglycerol-LD-TAG pool [cytosol] + Pi [cytosol] | several | - | LPIN2 | -
(No3) | 7.8468e-07 prot_Q96GM1 [extracellular] + pmet_HMR_0596 [cytosol] -> 1,2-diacylglycerol-LD-TAG pool [cytosol] + Pi [cytosol] | several | - | PLPPR2 | -
(No4) | 7.8468e-07 prot_Q9BQK8 [extracellular] + pmet_HMR_0596 [cytosol] -> 1,2-diacylglycerol-LD-TAG pool [cytosol] + Pi [cytosol] | several | - | LPIN3 | -
(No5) | 7.8468e-07 prot_Q14693 [extracellular] + pmet_HMR_0596 [cytosol] -> 1,2-diacylglycerol-LD-TAG pool [cytosol] + Pi [cytosol] | several | - | LPIN1 | -
(No6) | 7.8468e-07 prot_O43688 [extracellular] + pmet_HMR_0596 [cytosol] -> 1,2-diacylglycerol-LD-TAG pool [cytosol] + Pi [cytosol] | several | - | PLPP2 | -
(No7) | 7.8468e-07 prot_Q8NEB5 [extracellular] + pmet_HMR_0596 [cytosol] -> 1,2-diacylglycerol-LD-TAG pool [cytosol] + Pi [cytosol] | several | - | PLPP5 | -
(No8) | 7.8468e-07 prot_O14495 [extracellular] + pmet_HMR_0596 [cytosol] -> 1,2-diacylglycerol-LD-TAG pool [cytosol] + Pi [cytosol] | several | - | PLPP3 | -
(No2) | pmet_HMR_0588 [cytosol] + 1.4172e-07 prot_Q9NUQ2 [extracellular] -> CoA [cytosol] + phosphatidate-LD-TAG pool [cytosol] | several | - | AGPAT5 | -
(No3) | pmet_HMR_0588 [cytosol] + 1.4172e-07 prot_Q9NRZ7 [extracellular] -> CoA [cytosol] + phosphatidate-LD-TAG pool [cytosol] | several | - | AGPAT3 | -
(No4) | pmet_HMR_0588 [cytosol] + 1.4172e-07 prot_O15120 [extracellular] -> CoA [cytosol] + phosphatidate-LD-TAG pool [cytosol] | several | - | AGPAT2 | -
(No5) | 1.4172e-07 prot_Q6ZNC8 [extracellular] + pmet_HMR_0588 [cytosol] -> CoA [cytosol] + phosphatidate-LD-TAG pool [cytosol] | several | - | MBOAT1 | -
(No6) | 1.4172e-07 prot_Q6UWP7 [extracellular] + pmet_HMR_0588 [cytosol] -> CoA [cytosol] + phosphatidate-LD-TAG pool [cytosol] | several | - | LCLAT1 | -
(No7) | pmet_HMR_0588 [cytosol] + 1.4172e-07 prot_Q99943 [extracellular] -> CoA [cytosol] + phosphatidate-LD-TAG pool [cytosol] | several | - | AGPAT1 | -
(No1) | 1-acylglycerol-LD-PC pool [cytosol] + ATP [cytosol] + 7.7809e-07 prot_Q53H12 [extracellular] -> 1-acylglycerol-3P-LD-PC pool [cytosol] + ADP [cytosol] + H+ [cytosol] | several | - | AGK | -
(No1) | 1-acylglycerol-LD-PE pool [cytosol] + ATP [cytosol] + 7.7809e-07 prot_Q53H12 [extracellular] -> 1-acylglycerol-3P-LD-PE pool [cytosol] + ADP [cytosol] + H+ [cytosol] | several | - | AGK | -
(No1) | 1-acylglycerol-LD-PS pool [cytosol] + ATP [cytosol] + 7.7809e-07 prot_Q53H12 [extracellular] -> 1-acylglycerol-3P-LD-PS pool [cytosol] + ADP [cytosol] + H+ [cytosol] | several | - | AGK | -
(No1) | 1-acylglycerol-LD-PI pool [cytosol] + ATP [cytosol] + 7.7809e-07 prot_Q53H12 [extracellular] -> 1-acylglycerol-3P-LD-PI pool [cytosol] + ADP [cytosol] + H+ [cytosol] | several | - | AGK | -
(No1) | 1-acylglycerol-LD-SM pool [cytosol] + ATP [cytosol] + 7.7809e-07 prot_Q53H12 [extracellular] -> 1-acylglycerol-3P-LD-SM pool [cytosol] + ADP [cytosol] + H+ [cytosol] | several | - | AGK | -
(arm) | H2O + PC-LD pool -> pmet_HMR_5254 | lysosome | - | PLA2G4A or PLA2G12A or PLA2G4F or JMJD7-PLA2G4B or PLAAT3 or PLA2G6 or PLA2G2A or PLA2G4B | -
(No1) | pmet_HMR_5254 [lysosome] + 1.3275e-08 prot_P47712 [extracellular] -> 2-lysolecithin pool [lysosome] + fatty acid-LD-PC pool [lysosome] | several | - | PLA2G4A | -
(No2) | pmet_HMR_5254 [lysosome] + 1.3275e-08 prot_Q9BZM1 [extracellular] -> 2-lysolecithin pool [lysosome] + fatty acid-LD-PC pool [lysosome] | several | - | PLA2G12A | -
(No3) | pmet_HMR_5254 [lysosome] + 1.3275e-08 prot_Q68DD2 [extracellular] -> 2-lysolecithin pool [lysosome] + fatty acid-LD-PC pool [lysosome] | several | - | PLA2G4F | -
(No4) | pmet_HMR_5254 [lysosome] + 0.00025253 prot_P53816 [extracellular] -> 2-lysolecithin pool [lysosome] + fatty acid-LD-PC pool [lysosome] | several | - | PLAAT3 | -
(No5) | pmet_HMR_5254 [lysosome] + 1.3275e-08 prot_O60733 [extracellular] -> 2-lysolecithin pool [lysosome] + fatty acid-LD-PC pool [lysosome] | several | - | PLA2G6 | -
(No6) | pmet_HMR_5254 [lysosome] + 1.3275e-08 prot_P14555 [extracellular] -> 2-lysolecithin pool [lysosome] + fatty acid-LD-PC pool [lysosome] | several | - | PLA2G2A | -
(No7) | pmet_HMR_5254 [lysosome] + 1.3275e-08 prot_P0C869 [extracellular] -> 2-lysolecithin pool [lysosome] + fatty acid-LD-PC pool [lysosome] | several | - | PLA2G4B | -
(arm) | 1-alkyl-2-acylglycerol + CDP-ethanolamine -> pmet_HMR_7599 | cytosol | - | CEPT1 or SELENOI | -
(No1) | pmet_HMR_7599 [cytosol] + 0.0046975 prot_Q9Y6K0 [extracellular] -> 1-alkyl-2-acylglycerophosphoethanolamine [cytosol] + CMP [cytosol] | several | - | CEPT1 | -
(No2) | pmet_HMR_7599 [cytosol] + 0.0046975 prot_Q9C0D9 [extracellular] -> 1-alkyl-2-acylglycerophosphoethanolamine [cytosol] + CMP [cytosol] | several | - | SELENOI | -
(arm) | glyceraldehyde + H+ + NADPH -> pmet_HMR_0453 | cytosol | - | AKR1B1 or AKR1A1 or ADH5 or AKR1B10 | -
(No1) | 1.9425e-06 prot_P15121 [extracellular] + pmet_HMR_0453 [cytosol] -> glycerol [cytosol] + NADP+ [cytosol] | several | - | AKR1B1 | -
(reversible) (arm) | glycerol + NADP+ -> pmet_HMR_0453_REV | cytosol | - | AKR1B1 or AKR1A1 or ADH5 or AKR1B10 | -
(reversible) (No1) | 1.9425e-06 prot_P15121 [extracellular] + pmet_HMR_0453_REV [cytosol] -> glyceraldehyde [cytosol] + H+ [cytosol] + NADPH [cytosol] | several | - | AKR1B1 | -
(arm) | glyceraldehyde + H2O + NAD+ -> pmet_HMR_0456 | cytosol | - | ALDH3A2 or ALDH2 or ALDH1B1 or ALDH9A1 or ALDH7A1 | -
(No1) | 7.9365e-05 prot_P51648 [extracellular] + pmet_HMR_0456 [cytosol] -> glycerate [cytosol] + 2 H+ [cytosol] + NADH [cytosol] | several | - | ALDH3A2 | -
(No2) | 7.9365e-05 prot_P05091 [extracellular] + pmet_HMR_0456 [cytosol] -> glycerate [cytosol] + 2 H+ [cytosol] + NADH [cytosol] | several | - | ALDH2 | -
(No3) | 7.9365e-05 prot_P30837 [extracellular] + pmet_HMR_0456 [cytosol] -> glycerate [cytosol] + 2 H+ [cytosol] + NADH [cytosol] | several | - | ALDH1B1 | -
(No4) | 7.9365e-05 prot_P49189 [extracellular] + pmet_HMR_0456 [cytosol] -> glycerate [cytosol] + 2 H+ [cytosol] + NADH [cytosol] | several | - | ALDH9A1 | -
(No5) | 7.9365e-05 prot_P49419 [extracellular] + pmet_HMR_0456 [cytosol] -> glycerate [cytosol] + 2 H+ [cytosol] + NADH [cytosol] | several | - | ALDH7A1 | -
(reversible) (No2) | 0.0098155 prot_P14550 [extracellular] + pmet_HMR_0453_REV [cytosol] -> glyceraldehyde [cytosol] + H+ [cytosol] + NADPH [cytosol] | several | - | AKR1A1 | -
(reversible) (No3) | 9.812e-07 prot_P11766 [extracellular] + pmet_HMR_0453_REV [cytosol] -> glyceraldehyde [cytosol] + H+ [cytosol] + NADPH [cytosol] | several | - | ADH5 | -
(reversible) (No4) | 1.1067e-06 prot_O60218 [extracellular] + pmet_HMR_0453_REV [cytosol] -> glyceraldehyde [cytosol] + H+ [cytosol] + NADPH [cytosol] | several | - | AKR1B10 | -
(No2) | 4.2735e-05 prot_P14550 [extracellular] + pmet_HMR_0453 [cytosol] -> glycerol [cytosol] + NADP+ [cytosol] | several | - | AKR1A1 | -
(No3) | 5.7774e-08 prot_P11766 [extracellular] + pmet_HMR_0453 [cytosol] -> glycerol [cytosol] + NADP+ [cytosol] | several | - | ADH5 | -
(No4) | 1.5518e-06 prot_O60218 [extracellular] + pmet_HMR_0453 [cytosol] -> glycerol [cytosol] + NADP+ [cytosol] | several | - | AKR1B10 | -

Subsystem: Glycerolipid metabolism